One subsystem of Clostridium_innocuum_HFG2 (aitorres2/Analysis-of-Metabolic-Interactions-in-a-Synthetic-Consortium-Including-Butyrogenic-Gut-Microbes), a genome-scale metabolic model of [Clostridium] innocuum: 3 reactions and 1 gene.

reaction | equation | compartment | EC | gene rule | PMID
L-Leucine:2-oxoglutarate aminotransferase | 2-Oxoglutarate + L-Leucine ⇌ L-Glutamate + 4MOP | cytosol | 2.6.1.42 | contig_4_52524_51496 | -
L-Valine:2-oxoglutarate aminotransferase | 2-Oxoglutarate + L-Valine ⇌ L-Glutamate + 3-Methyl-2-oxobutanoate | cytosol | 2.6.1.42 | contig_4_52524_51496 | -
L-Isoleucine:2-oxoglutarate aminotransferase | 2-Oxoglutarate + L-Isoleucine ⇌ L-Glutamate + 3MOP | cytosol | 2.6.1.42 | contig_4_52524_51496 | -

Subsystem: L-valine degradation III (oxidative Stickland reaction)